A KEGG organism pathway
Organism: Cupriavidus necator NH9 (Prokaryotes > Bacteria > Betaproteobacteria > Cupriavidus)
Projected from a reference pathway through KEGG orthologs, so not all of it need apply to this organism.

Reaction sequence 1:
1) 5-Phospho-alpha-D-ribose 1-diphosphate <=> 1-(5-Phospho-D-ribosyl)-ATP. 1-(5-Phospho-D-ribosyl)-ATP + Diphosphate <=> ATP + 5-Phospho-alpha-D-ribose 1-diphosphate (R01071, EC 2.4.2.17). Catalysed by ATP phosphoribosyltransferase: BJN34_18310; ATP phosphoribosyltransferase regulatory subunit: BJN34_12015.
2) 1-(5-Phospho-D-ribosyl)-ATP => Phosphoribosyl-AMP. 1-(5-Phospho-D-ribosyl)-ATP + H2O <=> Phosphoribosyl-AMP + Diphosphate (R04035, EC 3.6.1.31). Catalysed by phosphoribosyl-ATP pyrophosphohydrolase: BJN34_18265.
3) Phosphoribosyl-AMP => 5-(5-Phospho-D-ribosylaminoformimino)-1-(5-phosphoribosyl)-imidazole-4-carboxamide. Phosphoribosyl-AMP + H2O <=> 5-(5-Phospho-D-ribosylaminoformimino)-1-(5-phosphoribosyl)-imidazole-4-carboxamide (R04037, EC 3.5.4.19). Catalysed by phosphoribosyl-AMP cyclohydrolase: BJN34_18270.
4) 5-(5-Phospho-D-ribosylaminoformimino)-1-(5-phosphoribosyl)-imidazole-4-carboxamide <=> N-(5'-Phospho-D-1'-ribulosylformimino)-5-amino-1-(5''-phospho-D-ribosyl)-4-imidazolecarboxamide (R04640, EC 5.3.1.16). Catalysed by phosphoribosylformimino-5-aminoimidazole carboxamide ribotide isomerase: BJN34_18280.
5) N-(5'-Phospho-D-1'-ribulosylformimino)-5-amino-1-(5''-phospho-D-ribosyl)-4-imidazolecarboxamide => D-erythro-1-(Imidazol-4-yl)glycerol 3-phosphate. N-(5'-Phospho-D-1'-ribulosylformimino)-5-amino-1-(5''-phospho-D-ribosyl)-4-imidazolecarboxamide + L-Glutamine <=> D-erythro-1-(Imidazol-4-yl)glycerol 3-phosphate + 1-(5'-Phosphoribosyl)-5-amino-4-imidazolecarboxamide + L-Glutamate (R04558, EC 4.3.2.10). Catalysed by imidazole glycerol-phosphate synthase subunit HisF: BJN34_18275; imidazole glycerol-phosphate synthase subunit HisH: BJN34_18285.
6) D-erythro-1-(Imidazol-4-yl)glycerol 3-phosphate => 3-(Imidazol-4-yl)-2-oxopropyl phosphate. D-erythro-1-(Imidazol-4-yl)glycerol 3-phosphate <=> 3-(Imidazol-4-yl)-2-oxopropyl phosphate + H2O (R03457, EC 4.2.1.19). Catalysed by imidazoleglycerol-phosphate dehydratase: BJN34_18295.
7) 3-(Imidazol-4-yl)-2-oxopropyl phosphate <=> L-Histidinol phosphate. L-Histidinol phosphate + 2-Oxoglutarate <=> 3-(Imidazol-4-yl)-2-oxopropyl phosphate + L-Glutamate (R03243, EC 2.6.1.9). Catalysed by histidinol-phosphate aminotransferase: BJN34_04470, BJN34_18300.
8) L-Histidinol phosphate => L-Histidinol. L-Histidinol phosphate + H2O <=> L-Histidinol + Orthophosphate (R03013, EC 3.1.3.15). Catalysed by histidinol-phosphatase: BJN34_16455, BJN34_27485.
9) L-Histidinol => L-Histidinal. L-Histidinol + NAD+ <=> L-Histidinal + NADH + H+ (R03012, EC 1.1.1.23). Catalysed by histidinol dehydrogenase: BJN34_18305.
10) L-Histidinal => L-Histidine. L-Histidinal + H2O + NAD+ <=> L-Histidine + NADH + H+ (R01163, EC 1.1.1.23). Catalysed by histidinol dehydrogenase: BJN34_18305.

Reaction sequence 2:
1) L-Histidine => Urocanate. L-Histidine <=> Urocanate + Ammonia (R01168, EC 4.3.1.3). Catalysed by histidine ammonia-lyase: BJN34_16130.
2) Urocanate => 4-Imidazolone-5-propanoate. 4-Imidazolone-5-propanoate <=> Urocanate + H2O (R02914, EC 4.2.1.49). Catalysed by urocanate hydratase: BJN34_03895, BJN34_16125.
3) 4-Imidazolone-5-propanoate => N-Formimino-L-glutamate. 4-Imidazolone-5-propanoate + H2O <=> N-Formimino-L-glutamate (R02288, EC 3.5.2.7). Catalysed by imidazolonepropionase: BJN34_16115.
4) N-Formimino-L-glutamate => N-Formyl-L-glutamate. N-Formimino-L-glutamate + H2O <=> N-Formyl-L-glutamate + Ammonia (R02286, EC 3.5.3.13). Catalysed by formimidoylglutamate deiminase: BJN34_16110.
5) N-Formyl-L-glutamate => L-Glutamate. N-Formyl-L-glutamate + H2O <=> Formate + L-Glutamate (R00525, EC 3.5.1.68). Catalysed by N-formylglutamate deformylase: BJN34_16105.
- Alternative to steps 4-5: N-Formimino-L-glutamate => L-Glutamate. N-Formimino-L-glutamate + H2O <=> L-Glutamate + Formamide (R02285, EC 3.5.3.8). Catalysed by formiminoglutamase: BJN34_00205.

Further reactions:
- L-Glutamate + L-Cysteine => gamma-L-Glutamyl-L-cysteine. ATP + L-Glutamate + L-Cysteine <=> ADP + Orthophosphate + gamma-L-Glutamyl-L-cysteine (R00894, EC 6.3.2.2). Catalysed by glutamate---cysteine ligase: BJN34_02070.
- L-Histidine => Hercynine. L-Histidine + 3 S-Adenosyl-L-methionine + H+ <=> Hercynine + 3 S-Adenosyl-L-homocysteine (R01169, EC 2.1.1.44). Catalysed by L-histidine Nalpha-methyltransferase: BJN34_14555.
- Imidazole-4-acetaldehyde => Imidazole-4-acetate. Imidazole-4-acetaldehyde + NAD+ + H2O <=> Imidazole-4-acetate + NADH + H+ (R04065, EC 1.2.1.3). Catalysed by aldehyde dehydrogenase (NAD+): BJN34_04215, BJN34_10135, BJN34_16080, BJN34_20190, BJN34_29530, BJN34_31670, BJN34_32995, BJN34_35430, BJN34_35700, BJN34_35750, BJN34_35755, BJN34_36030.
- N-Methylhistamine => Methylimidazole acetaldehyde. N-Methylhistamine + H2O + Oxygen <=> Methylimidazole acetaldehyde + Ammonia + Hydrogen peroxide (R04674, EC 1.4.3.4). Catalysed by monoamine oxidase: BJN34_13275, BJN34_13320.

Compounds on the reference map, across all species:
L-Glutamate; 2-Oxoglutarate; L-Aspartate; 5-Phospho-alpha-D-ribose 1-diphosphate; L-Histidine; Carnosine; Histamine; N-Formimino-L-glutamate; Urocanate; L-Histidinol; N-Formyl-L-aspartate; N-Formyl-L-glutamate; L-Histidinol phosphate; N(pi)-Methyl-L-histidine; beta-Alanyl-N(pi)-methyl-L-histidine; 3-(Imidazol-4-yl)-2-oxopropyl phosphate; L-Histidinal; 1-(5-Phospho-D-ribosyl)-ATP; Phosphoribosyl-AMP; Imidazole-4-acetate; Imidazol-5-yl-pyruvate; N-Formimino-L-aspartate; 4-Imidazolone-5-propanoate; 1-(5-Phosphoribosyl)imidazole-4-acetate; D-erythro-1-(Imidazol-4-yl)glycerol 3-phosphate; 1-(5'-Phosphoribosyl)-5-amino-4-imidazolecarboxamide; 5-(5-Phospho-D-ribosylaminoformimino)-1-(5-phosphoribosyl)-imidazole-4-carboxamide; N-(5'-Phospho-D-1'-ribulosylformimino)-5-amino-1-(5''-phospho-D-ribosyl)-4-imidazolecarboxamide; N-Methylhistamine; Imidazole-4-acetaldehyde; (1-Ribosylimidazole)-4-acetate; 4-Imidazolone-5-acetate; 4-(beta-Acetylaminoethyl)imidazole; Hydantoin-5-propionate; Imidazole lactate; Ergothioneine; Thiourocanic acid; 4-Oxoglutaramate; Hercynine; Methylimidazole acetaldehyde; Methylimidazoleacetic acid; N-Carbamyl-L-glutamate; Isoglutamine; Formylisoglutamine; Dihydrourocanate; S-(Hercyn-2-yl)-L-cysteine S-oxide; gamma-L-Glutamyl-S-(hercyn-2-yl)-L-cysteine S-oxide

This pathway is Histidine metabolism - Cupriavidus necator NH9.
KEGG pathway cuh00340
Class: Metabolism > Amino acid metabolism

Modules complete in this genome:
- Histidine biosynthesis, PRPP => histidine (M00026)
- Histidine degradation, histidine => N-formiminoglutamate => glutamate (M00045)

Related pathways:
- Pentose phosphate pathway; Purine metabolism; Alanine, aspartate and glutamate metabolism
